One subsystem of Gut microbiome atlas model msp_0229, a genome-scale metabolic model of Prevotella sp. 885 (metagenomic species pangenome msp_0229): 20 reactions.
The model file names no subsystems; reactions are grouped by the subsystem or pathway that their identifiers have in BiGG, VMH, KEGG or MetaCyc, so a group may be only a fragment of its pathway.

- ATP + Oxaloacetate + H+ => ADP + CO2 + Phosphoenolpyruvate in the cytosol. ATP:oxaloacetate carboxy-lyase (transphosphorylating) (EC 4.1.1.49), no gene assigned.
- ADP + Phosphoenolpyruvate => ATP + Pyruvate in the cytosol. ATP:pyruvate O2-phosphotransferase (EC 2.7.1.40), no gene assigned.
- Pyruvate + TPP + H+ => CO2 + 2-Hydroxyethyl-ThPP in the cytosol. pyruvate:thiamin diphosphate acetaldehydetransferase (EC 1.2.4.1, 2.2.1.6, 4.1.1.1), no gene assigned.
- NADH + Pyruvate + H+ => NAD + L-Lactate in the cytosol. (S)-Lactate:NAD+ oxidoreductase (EC 1.1.1.27), no gene assigned.
- CoA + Pyruvate + 2 Oxidizedferredoxin => CO2 + Acetyl-CoA + 2 H+ + 2 Reducedferredoxin in the cytosol. pyruvate:ferredoxin 2-oxidoreductase (CoA-acetylating) (EC 1.2.7.1), no gene assigned.
- Acetyl-CoA + Dihydrolipoamide <=> CoA + S-Acetyldihydrolipoamide in the cytosol. acetyl-CoA:enzyme N6-(dihydrolipoyl)lysine S-acetyltransferase (EC 2.3.1.12), no gene assigned.
- NAD + Ethanol <=> NADH + H+ + Acetaldehyde in the cytosol. Ethanol:NAD+ oxidoreductase (EC 1.1.1.1, 1.1.1.71), no gene assigned.
- H2O + NAD + Acetaldehyde => NADH + Acetate + 2 H+ in the cytosol. Acetaldehyde:NAD+ oxidoreductase (EC 1.2.1.3, 1.2.1.5), no gene assigned.
- ATP + CoA + Acetate + H+ => PPi + AMP + Acetyl-CoA in the cytosol. Acetate:CoA ligase (AMP-forming) (EC 6.2.1.1), no gene assigned.
- Glucose-1-phosphate <=> D-glucose-6-phosphate in the cytosol. alpha-D-Glucose 1-phosphate 1,6-phosphomutase (EC 5.4.2.2, 5.4.2.5), no gene assigned.
- D-glucose-6-phosphate <=> beta-D-Glucose 6-phosphate in the cytosol. alpha-D-Glucose 6-phosphate ketol-isomerase (EC 5.1.3.15, 5.3.1.9), no gene assigned.
- beta-D-Glucose 6-phosphate <=> D-fructose-6-phosphate in the cytosol. beta-D-Glucose 6-phosphate ketol-isomerase (EC 5.3.1.9), no gene assigned.
- Glyceraldehyde3-phosphate <=> Glycerone-phosphate in the cytosol. D-Glyceraldehyde-3-phosphate ketol-isomerase (EC 5.3.1.1), no gene assigned.
- NAD + Phosphate + Glyceraldehyde3-phosphate <=> NADH + 1,3-Bisphospho-D-glycerate in the cytosol. D-Glyceraldehyde-3-phosphate:NAD+ oxidoreductase(phosphorylating) (EC 1.2.1.12, 1.2.1.13, 1.2.1.59), no gene assigned.
- ADP + 1,3-Bisphospho-D-glycerate => ATP + H+ + 3-Phosphoglycerate in the cytosol. ATP:3-phospho-D-glycerate 1-phosphotransferase (EC 2.7.2.3), no gene assigned.
- 2-Phospho-D-glycerate <=> 3-Phosphoglycerate in the cytosol. 2-Phospho-D-glycerate 2,3-phosphomutase (EC 5.4.2.1, 5.4.2.4), no gene assigned.
- D-Glucose <=> beta-D-Glucose in the cytosol. alpha-D-Glucose 1-epimerase (EC 5.1.3.3), no gene assigned.
- ATP + beta-D-Glucose => ADP + beta-D-Glucose 6-phosphate in the cytosol. ATP:D-glucose 6-phosphotransferase (EC 2.7.1.1, 2.7.1.2), no gene assigned.
- H2O + Arbutin-6P => Quinol + beta-D-Glucose 6-phosphate in the cytosol. Arbutin 6-phosphate glucohydrolase (EC 3.2.1.86), no gene assigned.
- H2O + Salicin-6P => beta-D-Glucose 6-phosphate + Saligenin in the cytosol. Salicin 6-phosphate glucohydrolase (EC 3.2.1.86), no gene assigned.

Subsystem: Glycolysis / Gluconeogenesis